Path2Models BMID000000141933: Starch and sucrose metabolism
Organism: Escherichia coli O17:K52:H18 (strain UMN026 / ExPEC)
32 reactions and 37 genes.
The model assigns no subsystems; reactions are grouped by the KEGG pathway of their KEGG reaction, so a group may be only a fragment of its pathway. Arrows are two-way because the pipeline did not curate directions.

1. alpha-D-Glucose 6-phosphate ketol-isomerase, EC 5.3.1.9
   beta-D-fructofuranose 6-phosphate(2-) <-> alpha-D-glucose 6-phosphate(2-)  (intracellular)
   Genes: ECUMN_2965 or ECUMN_4558

2. alpha-D-Glucose 1-phosphate 1,6-phosphomutase, EC 5.4.2.10, 5.4.2.2, 5.4.2.5, 5.4.2.6, 5.4.2.8
   alpha-D-glucose 6-phosphate(2-) <-> alpha-D-glucose 1-phosphate(2-)  (intracellular)
   Genes: ECUMN_0774

3. UTP:alpha-D-glucose-1-phosphate uridylyltransferase, EC 2.7.7.9
   H(+) + diphosphate(3-) + UDP-D-glucose(2-) <-> H(+) + UTP (3-) + alpha-D-glucose 1-phosphate(2-)  (intracellular)
   Genes: ECUMN_1533 or ECUMN_2378

4. UDP-glucose glucophosphohydrolase, EC 3.6.1.45, 3.6.1.8, 3.6.1.9
   H2O + UDP-D-glucose(2-) <-> 2 H(+) + UMP(2-) + alpha-D-glucose 1-phosphate(2-)  (intracellular)
   Genes: ECUMN_3112

5. ATP:alpha-D-glucose-1-phosphate adenylyltransferase, EC 2.7.7.27
   H(+) + ATP + alpha-D-glucose 1-phosphate(2-) <-> diphosphate(3-) + ADP-D-glucose  (intracellular)
   Genes: ECUMN_3894

6. ADP-glucose:1,4-alpha-D-glucan 4-alpha-D-glucosyltransferase, EC 2.4.1.21
   linear maltodextrin + ADP <-> ADP-D-glucose + linear maltodextrin  (intracellular)
   Genes: ECUMN_3893

7. 1,4-alpha-D-Glucan:1,4-alpha-D-glucan 6-alpha-D-(1,4-alpha-D-glucano)-transferase, EC 2.4.1.18
   linear maltodextrin <-> starch  (intracellular)
   Genes: ECUMN_3896

8. 1,4-alpha-D-Glucan glucanohydrolase, EC 3.2.1.1
   starch <-> starch + H2O  (intracellular)
   Genes: ECUMN_2219 or ECUMN_4084

9. 1,4-alpha-D-Glucan:orthophosphate alpha-D-glucosyltransferase, EC 2.4.1.1
   linear maltodextrin + alpha-D-glucose 1-phosphate(2-) <-> starch + phosphate  (intracellular)
   Genes: ECUMN_3876 or ECUMN_3892

10. R09995
   alpha,alpha-trehalose <-> starch  (intracellular)
   Genes: ECUMN_3895

11. 1,4-alpha-D-Glucan:1,4-alpha-D-glucan 4-alpha-D-glycosyltransferase, EC 2.4.1.25
   maltose <-> D-glucopyranose + linear maltodextrin  (intracellular)
   Genes: ECUMN_3875 or ECUMN_0440 or ECUMN_1005 or ECUMN_4405

12. alpha,alpha-Trehalose-6-phosphate phosphoglucohydrolase, EC 3.2.1.122, 3.2.1.93
   H2O + alpha,alpha-trehalose 6-phosphate(2-) <-> D-glucopyranose + beta-D-glucose 6-phosphate(2-)  (intracellular)
   Genes: ECUMN_4213 or ECUMN_4772

13. Maltose-6'-phosphate 6-phosphoglucohydrolase, EC 3.2.1.122
   H2O + maltose 6'-phosphate(2-) <-> D-glucopyranose + beta-D-glucose 6-phosphate(2-)  (intracellular)
   Genes: ECUMN_4213

14. alpha,alpha-trehalose glucohydrolase, EC 3.2.1.28
   alpha,alpha-trehalose + H2O <-> 2 D-glucopyranose  (intracellular)
   Genes: ECUMN_1493 or ECUMN_4020

15. D-Glucose-1-phosphate:D-glucose-1-phosphate 6-phosphotransferase, EC 2.7.1.41
   alpha-D-glucose 1,6-bisphosphate(4-) + alpha-D-glucose <-> 2 alpha-D-glucose 1-phosphate(2-)  (intracellular)
   Genes: ECUMN_1184

16. ATP:alpha-D-glucose 6-phosphotransferase, EC 2.7.1.1, 2.7.1.2
   H(+) + alpha-D-glucose 6-phosphate(2-) + ADP <-> ATP + alpha-D-glucose  (intracellular)
   Genes: ECUMN_2718

17. sucrose alpha-glucohydrolase, EC 3.2.1.20, 3.2.1.21, 3.2.1.22, 3.2.1.26, 3.2.1.48
   sucrose + H2O <-> beta-D-fructofuranose + alpha-D-glucose  (intracellular)
   Genes: ECUMN_0440 or ECUMN_1005 or ECUMN_4405 or ECUMN_2692

18. D-Glucoside glucohydrolase, EC 3.2.1.21
   H2O + D-glucoside <-> a primary alcohol + alpha-D-glucose  (intracellular)
   Genes: ECUMN_2466

19. beta-D-glucuronoside glucuronosohydrolase, EC 3.2.1.31
   acceptor beta-D-glucuronoside + H2O <-> D-glucopyranuronate + a primary alcohol  (intracellular)
   Genes: ECUMN_1906

20. maltose glucohydrolase, EC 3.2.1.20
   maltose + H2O <-> 2 alpha-D-glucose  (intracellular)
   Genes: ECUMN_0440 or ECUMN_1005 or ECUMN_4405 or ECUMN_3875

21. alpha-D-Glucose 6-phosphate phosphohydrolase, EC 3.1.3.9
   H2O + alpha-D-glucose 6-phosphate(2-) <-> phosphate + alpha-D-glucose  (intracellular)
   Genes: ECUMN_2718

22. ATP:D-fructose 6-phosphotransferase, EC 2.7.1.1, 2.7.1.4
   H(+) + ADP + beta-D-fructofuranose 6-phosphate(2-) <-> beta-D-fructofuranose + ATP  (intracellular)
   Genes: ECUMN_0432 or ECUMN_2691

23. Sucrose 6-phosphate fructohydrolase, EC 3.2.1.26, 3.2.1.-
   H2O + Sucrose 6-phosphate <-> beta-D-fructofuranose + alpha-D-glucose 6-phosphate(2-)  (intracellular)
   Genes: ECUMN_2692

24. UDPglucose:D-glucose-6-phosphate 1-alpha-D-glucosyltransferase, EC 2.4.1.15
   H(+) + UDP + alpha,alpha-trehalose 6-phosphate(2-) <-> alpha-D-glucose 6-phosphate(2-) + UDP-D-glucose(2-)  (intracellular)
   Genes: ECUMN_2191

25. UDP-glucose:NAD+ 6-oxidoreductase, EC 1.1.1.22
   H2O + UDP-D-glucose(2-) + 2 NAD(+) <-> 3 H(+) + 2 NADH(2-) + UDP-alpha-D-glucuronate(3-)  (intracellular)
   Genes: ECUMN_2370

26. Pectin pectylhydrolase, EC 3.1.1.11
   H2O + a pectin <-> methanol + Pectate  (intracellular)
   Genes: ECUMN_0857

27. Trehalose-6-phosphate phosphohydrolase, EC 3.1.3.12
   H2O + alpha,alpha-trehalose 6-phosphate(2-) <-> alpha,alpha-trehalose + phosphate  (intracellular)
   Genes: ECUMN_2192

28. R02780, EC 2.7.1.69
   2 H(+) + alpha,alpha-trehalose 6-phosphate(2-) + Protein histidine <-> alpha,alpha-trehalose + Protein N(pi)-phospho-L-histidine  (intracellular)
   Genes: ECUMN_2739 or ECUMN_4773

29. Protein-N(pai)-phosphohistidine:sugar N(pai)-phosphotransferase, EC 2.7.1.69
   2 H(+) + maltose 6'-phosphate(2-) + Protein histidine <-> maltose + Protein N(pi)-phospho-L-histidine  (intracellular)
   Genes: ECUMN_1911 or ECUMN_2739

30. 1,4-beta-D-Glucan glucohydrolase, EC 3.2.1.21
   H2O + Cellulose <-> beta-D-glucose + Cellulose  (intracellular)
   Genes: ECUMN_2466

31. cellobiose glucohydrolase, EC 3.2.1.21
   H2O + cellobiose <-> 2 beta-D-glucose  (intracellular)
   Genes: ECUMN_2466

32. 1,4-(1,3;1,4)-beta-D-Glucan 4-glucanohydrolase, EC 3.2.1.4, 3.2.1.91
   H2O + Cellulose <-> cellobiose + Cellulose  (intracellular)
   Genes: ECUMN_4039